Biotin metabolism in Escherichia coli EC1869
Subsystem of AGORA2 Escherichia coli EC1869, a genome-scale metabolic model of Escherichia coli EC1869, version 2.01. It holds 19 reactions and 13 genes.

reaction | equation | compartment | EC | gene rule | PMID
8-amino-7-oxononanoate synthase | L-alanine + H+ + Pimeloyl-CoA ⇌ 8-Amino-7-oxononanoate + CO2 + CoA | cytosol | 2.3.1.47 | - | -
adenosylmethionine-8-amino-7-oxononanoate transaminase | 8-Amino-7-oxononanoate + S-Adenosyl-L-methionine ⇌ S-Adenosyl-4-methylthio-2-oxobutanoate + 7,8-Diaminononanoate | cytosol | 2.6.1.62 | 1005553.3.1016.peg | -
dethiobiotin synthase | ATP + CO2 + 7,8-Diaminononanoate → ADP + Dethiobiotin + 3 H+ + phosphate | cytosol | 6.3.3.3 | 1005553.3.1020.peg or 1005553.3.2200.peg | -
Biotin synthase | S-Adenosyl-L-methionine + Dethiobiotin + Sulfur → Biotin + 5-Deoxyadenosine + H+ + L-methionine | cytosol | 2.8.1.6 | 1005553.3.1017.peg | -
Biotin-amide amidohydrolase | Biotin amide + H2O ⇌ Biotin + Ammonium | cytosol | - | WP_001301638.1 or ECEC1869_RS02000 | -
Biotin sulfoxide reductase | d-biotin d-sulfoxide + H+ + NADH → Biotin + H2O + NAD+ | cytosol | 1.-.-.- | WP_000185340.1 or ECEC1869_RS04255 | -
Biotin sulfoxide reductase | d-biotin d-sulfoxide + H+ + NADPH → Biotin + H2O + NADP+ | cytosol | 1.-.-.- | WP_000185340.1 or ECEC1869_RS04255 | -
biotin-carboxyl-carrier-protein:carbon-dioxide ligase (ADP-forming) | Holocarboxylase (biotin covalent bound to Lys residue of apoC) + ATP + Bicarbonate → ADP + Carboxybiotin-carboxyl-carrier protein + H+ + phosphate | cytosol | - | (ECEC1869_RS05770 and ECEC1869_RS01930 and ECEC1869_RS05775 and unknown gene) or WP_000815575.1 | -
Biotinidase (Biotin) | Biocytin + H2O → Biotin + L-lysine | cytosol | 3.5.1.12 | WP_001301638.1 or ECEC1869_RS02000 | -
Malonyl-CoA methyltransferase BioC | S-Adenosyl-L-methionine + Malonyl-CoA → S-Adenosyl-L-homocysteine + Malonyl-CoA methyl ester | cytosol | 2.1.1.197 | - | -
Malonyl-CoA condensation catalyzed by FabH | H+ + Malonyl-[acyl-carrier protein] + Malonyl-CoA methyl ester → 3-ketoglutaryl-ACP methyl ester + CO2 + CoA | cytosol | - | - | -
3-ketoacyl-ACP-reductase (FabG) | 3-ketoglutaryl-ACP methyl ester + H+ + NADPH → 3-hydroxyglutaryl-ACP methyl ester + NADP+ | cytosol | - | - | -
3-hydroxyacyl-ACP-dehydratase (FabZ) | 3-hydroxyglutaryl-ACP methyl ester → Enoylglutaryl-ACP methyl ester + H2O | cytosol | - | - | -
Enoyl-ACP-reductase (FabI) | Enoylglutaryl-ACP methyl ester + H+ + NADPH → Glutaryl-ACP methyl ester + NADP+ | cytosol | - | - | -
Glutaryl-ACP condensation catalyzed by FabB or FabF | Glutaryl-ACP methyl ester + H+ + Malonyl-[acyl-carrier protein] → 3-ketopimeloyl-ACP methyl ester + acyl carrier protein + CO2 | cytosol | - | - | -
3-ketoacyl-ACP-reductase (FabG) | 3-ketopimeloyl-ACP methyl ester + H+ + NADPH → 3-hydroxypimeloyl-ACP methyl ester + NADP+ | cytosol | - | - | -
3-hydroxyacyl-ACP-dehydratase (FabZ) | 3-hydroxypimeloyl-ACP methyl ester → Enoylpimeloyl-ACP methyl ester + H2O | cytosol | - | - | -
Enoyl-ACP-reductase (FabI) | Enoylpimeloyl-ACP methyl ester + H+ + NADPH → NADP+ + Pimeloyl-ACP methyl ester | cytosol | - | - | -
Cleavage of ester from pimeloyl-ACP methyl ester (BioH) | H2O + Pimeloyl-ACP methyl ester → H+ + methanol + Pimeloyl-ACP | cytosol | 3.1.1.85 | 1005553.3.4326_4.peg | -

Genes: 1005553.3.1016.peg, WP_001301638.1, ECEC1869_RS02000, WP_000185340.1, ECEC1869_RS04255, ECEC1869_RS05770, ECEC1869_RS01930, ECEC1869_RS05775, WP_000815575.1, 1005553.3.1017.peg, 1005553.3.1020.peg, 1005553.3.2200.peg, 1005553.3.4326_4.peg